699186.6 (emmamglass/Bacterial_Pathogens_GENRE_Database): Biotin metabolism
Organism: Enterococcus faecalis R712
4 reactions and 4 genes.
The model file names no subsystems; reactions are grouped by the subsystem or pathway that their identifiers have in BiGG, VMH, KEGG or MetaCyc, so a group may be only a fragment of its pathway.
The model names genes by KEGG entries, such as sgl:SG1466. These are probably homologs, not this organism's own genes.

- ATP + CO2 + 7-8-Diaminononanoate => ADP + Phosphate + Dethiobiotin + 3 H+ in the cytosol. 7,8-Diaminononanoate:carbon-dioxide cyclo-ligase (EC 6.3.3.3), encoded by sgl:SG1466.
- S-Adenosyl-L-methionine + Malonyl-CoA <=> Malonyl-CoA methyl ester + S-Adenosyl-homocysteine in the cytosol. S-Adenosyl-L-Methionine:Malonyl-Coa O-Methyltransferase (EC 2.1.1.197), encoded by vha:VIBHAR_01809.
- BIOT + ATP => Biotinyl-5-AMP + PPi in the cytosol. Biotin:CoA ligase (AMP-forming) (EC 6.2.1.11, 6.3.4.10, 6.3.4.11), encoded by wci:WS105_0555 or efa:EF3240.
- Apo-[carboxylase] + Biotinyl-5-AMP <=> AMP + 2 H+ + Holo-[carboxylase] in the cytosol. Biotinyl-5'-AMP:apo-[carboxylase] ligase (AMP-forming) (EC 6.3.4.10, 6.3.4.11, 6.3.4.15), encoded by wci:WS105_0555 or efa:EF3240.